Phenylalanine, tyrosine and tryptophan biosynthesis in Gardnerella vaginalis 284V
Subsystem of 698950.3 (emmamglass/bacterialvaginosis_interactions), a genome-scale metabolic model of Gardnerella vaginalis 284V. It holds 14 reactions and 13 genes.
The model file names no subsystems; reactions are grouped by the subsystem or pathway that their identifiers have in BiGG, VMH, KEGG or MetaCyc, so a group may be only a fragment of its pathway.
Gene identifiers with a prefix, such as gvg:HMPREF0421_21086, appear to be sequence matches in KEGG and can belong to other species.

1. ATP:shikimate 3-phosphotransferase, EC 2.7.1.71
   Shikimate + ATP <-> 3-phosphoshikimate + ADP + H+  (cytosol)
   Genes: gvg:HMPREF0421_21086

2. 3-Phosphoshikimate 1-Carboxyvinyltransferase, EC 2.5.1.19
   Phosphoenolpyruvate + 3-phosphoshikimate -> 5-O--1-Carboxyvinyl-3-phosphoshikimate + Phosphate  (cytosol)
   Genes: gvg:HMPREF0421_20573

3. Chorismate Synthase, EC 4.2.3.5
   5-O--1-Carboxyvinyl-3-phosphoshikimate -> Phosphate + Chorismate  (cytosol)
   Genes: gvg:HMPREF0421_21087

4. Chorismate Mutase, EC 5.4.99.5
   Chorismate -> Prephenate  (cytosol)
   Genes: gvh:HMPREF9231_0415 or gvh:HMPREF9231_1339

5. Prephenate Dehydratase, EC 4.2.1.51, 4.2.1.91
   Prephenate + H+ -> Phenylpyruvate + H2O + CO2  (cytosol)
   Genes: gvh:HMPREF9231_0415 or bbay:A4V04_08065 or vbr:A6E01_16510

6. Prephenate Dehydrogenase, EC 1.3.1.12
   NAD + Prephenate -> NADH + CO2 + p-hydroxyphenylpyruvate  (cytosol)
   Genes: gvh:HMPREF9231_0416

7. L-Arogenate hydro-lyase (decarboxylating), EC 4.2.1.51, 4.2.1.91
   Pretyrosine + H+ -> L-Phenylalanine + H2O + CO2  (cytosol)
   Genes: gvh:HMPREF9231_0415 or bbay:A4V04_08065 or vbr:A6E01_16510

8. Shikimate 5-Dehydrogenase, EC 1.1.1.25, 1.1.1.282
   NADP + Shikimate <-> NADPH + H+ + 3-Dehydroshikimate  (cytosol)
   Genes: ptp:RCA23_c30470 or gvh:HMPREF9231_0799

9. 3-DEHYDROQUINATE-DEHYDRATASE-RXN, EC 4.2.1.10
   5-Dehydroquinate <-> 3-Dehydroshikimate + H2O  (cytosol)
   Genes: gvg:HMPREF0421_21085

10. ANPRT, EC 2.4.2.18
   Anthranilate + PRPP -> N-5-phosphoribosyl-anthranilate + PPi + H+  (cytosol)
   Genes: daa:AKL17_1428

11. N-(5-Phospho-beta-D-ribosyl)anthranilate ketol-isomerase, EC 5.3.1.24
   N-5-phosphoribosyl-anthranilate <-> 1-(2-carboxyphenylamino)-1-deoxyribulose 5-phosphate  (cytosol)

12. 1-(2-Carboxyphenylamino)-1-Deoxy-D-Ribulose-5-Phosphate Carboxy-Lyase(Cyclizing), EC 4.1.1.48
   1-(2-carboxyphenylamino)-1-deoxyribulose 5-phosphate + H+ -> Indoleglycerol phosphate + H2O + CO2  (cytosol)

13. Dahpsyn-Rxn.N, EC 2.5.1.54, 4.1.2.15
   H2O + Phosphoenolpyruvate + D-Erythrose4-phosphate -> Phosphate + DAHP  (cytosol)
   Genes: gvg:HMPREF0421_20347

14. 3-Dehydroquinate-Synthase-Rxn.D, EC 4.2.3.4
   DAHP -> 5-Dehydroquinate + Phosphate  (cytosol)
   Genes: gvg:HMPREF0421_21086